One subsystem of Methylocystis_sp (SergioBordel/ModelsMethanotrophs), a genome-scale metabolic model of an organism or community that the file does not name: 12 reactions and 18 genes.
The model file names no subsystems; reactions are grouped by the subsystem or pathway that their identifiers have in BiGG, VMH, KEGG or MetaCyc, so a group may be only a fragment of its pathway.

- NAD + L-Malate ⇌ NADH + Oxaloacetate + H+ in the cytosol_0. (S)-malate:NAD+ oxidoreductase (EC 1.1.1.299, 1.1.1.37), encoded by 6666666.293523.peg.2023 or 6666666.293523.peg.2023.
- H2O + Acetyl-CoA + Oxaloacetate → CoA + H+ + Citrate in the cytosol_0. acetyl CoA oxaloacetate C acetyltransferase thioester hydrolysing (EC 2.3.3.1, 2.3.3.16, 2.3.3.3), encoded by 6666666.293523.peg.423 or 6666666.293523.peg.2617.
- Citrate ⇌ H2O + cis-Aconitate in the cytosol_0. citrate hydro lyase cis aconitate forming (EC 4.2.1.3, 4.2.1.4), no gene assigned.
- Isocitrate ⇌ H2O + cis-Aconitate in the cytosol_0. isocitrate hydro lyase cis aconitate forming (EC 4.2.1.3), no gene assigned.
- ATP + CoA + Succinate → ADP + Phosphate + Succinyl-CoA in the cytosol_0. Succinate:CoA ligase (ADP-forming) (EC 6.2.1.5), encoded by (6666666.293523.peg.2537 or 6666666.293523.peg.1657) and (6666666.293523.peg.1658 or 6666666.293523.peg.3380).
- Succinyl-CoA + Dihydrolipoamide ⇌ CoA + S-Succinyldihydrolipoamide in the cytosol_0. succinyl-CoA:enzyme N6-(dihydrolipoyl)lysine S-succinyltransferase (EC 2.3.1.61), encoded by 6666666.293523.peg.2539 or 6666666.293523.peg.1832 or 6666666.293523.peg.72 or 6666666.293523.peg.1831.
- Lipoamide + 3-Carboxy-1-hydroxypropyl-ThPP ⇌ TPP + S-Succinyldihydrolipoamide in the cytosol_0. 3-Carboxy-1-hydroxypropyl-ThPP:lipoamde (EC 1.2.4.2), encoded by 6666666.293523.peg.2538.
- 2-Oxoglutarate + TPP + H+ → CO2 + 3-Carboxy-1-hydroxypropyl-ThPP in the cytosol_0. 2-Oxoglutarate:Thiamin diphosphate 2-oxidoreductase(decarboxylating (EC 1.2.4.2), encoded by 6666666.293523.peg.2538.
- L-Malate ⇌ H2O + Fumarate in the cytosol_0. S malate hydro lyase fumarate forming (EC 4.2.1.2), encoded by 6666666.293523.peg.2770.
- NADP + Isocitrate ⇌ NADPH + H+ + Oxalosuccinate in the cytosol_0. Isocitrate:NADP+ oxidoreductase (decarboxylating) (EC 1.1.1.42), encoded by 6666666.293523.peg.1355.
- H+ + Oxalosuccinate → CO2 + 2-Oxoglutarate in the cytosol_0. oxalosuccinate carboxy lyase 2 oxoglutarate forming (EC 1.1.1.42, 4.1.1.-), encoded by 6666666.293523.peg.1355.
- Succinate + Ubiquinone-8 → Fumarate + Ubiquinol-8 in the cytosol_0. Succinate:ubiquinone oxidoreductase (EC 1.3.5.1), encoded by 6666666.293523.peg.3835 and 6666666.293523.peg.3836 and 6666666.293523.peg.3837 and 6666666.293523.peg.3838.

Genes: 6666666.293523.peg.1355, 6666666.293523.peg.2538, 6666666.293523.peg.2539, 6666666.293523.peg.1832, 6666666.293523.peg.72, 6666666.293523.peg.1831, 6666666.293523.peg.2023, 6666666.293523.peg.2537, 6666666.293523.peg.1657, 6666666.293523.peg.1658, 6666666.293523.peg.3380, 6666666.293523.peg.2770, 6666666.293523.peg.423, 6666666.293523.peg.2617, 6666666.293523.peg.3835, 6666666.293523.peg.3836, 6666666.293523.peg.3837, 6666666.293523.peg.3838

Subsystem: Citrate cycle (TCA cycle)